De Novo Triacylglycerol Biosynthesis TG(a-21:0/i-19:0/20:0) (SMP0038599, PW039503)

Organism: Homo sapiens
Category: Metabolite Pathway / Metabolic

Reactions and transport:
1. NADH + Dihydroxyacetone phosphate + Hydrogen Ion => NAD + Glycerol 3-phosphate; enzyme: Glycerol-3-phosphate dehydrogenase [NAD(+)], cytoplasmic (GPD1)
2. Anteisoheneicosanoyl-CoA + Glycerol 3-phosphate => Coenzyme A + LPA(a-21:0/0:0); enzyme: Glycerol-3-phosphate acyltransferase 1, mitochondrial (GPAM)
3. Isononadecanoyl-CoA + LPA(a-21:0/0:0) => Coenzyme A + PA(a-21:0/i-19:0); enzyme: 1-acyl-sn-glycerol-3-phosphate acyltransferase alpha (AGPAT1)
4. Water + PA(a-21:0/i-19:0) => DG(a-21:0/i-19:0/0:0) + Phosphate; enzyme: Phosphatidate phosphatase LPIN1 (LPIN1)
5. DG(a-21:0/i-19:0/0:0) + Eicosanoyl-CoA => Coenzyme A + TG(a-21:0/i-19:0/20:0); enzyme: Diacylglycerol O-acyltransferase 1 (DGAT1)

Linked pathways:
Glycolysis via Dihydroxyacetone phosphate

Proteins:
Glycerol-3-phosphate acyltransferase 1, mitochondrial (GPAM, Q9HCL2); Glycerol-3-phosphate dehydrogenase [NAD(+)], cytoplasmic (GPD1, P21695); 1-acyl-sn-glycerol-3-phosphate acyltransferase alpha (AGPAT1, Q99943); Diacylglycerol O-acyltransferase 1 (DGAT1, O75907); Phosphatidate phosphatase LPIN1 (LPIN1, Q14693)

Metabolites:
Anteisoheneicosanoyl-CoA; Coenzyme A; DG(a-21:0/i-19:0/0:0); Dihydroxyacetone phosphate; Eicosanoyl-CoA; Glycerol 3-phosphate; Hydrogen Ion; Isononadecanoyl-CoA; LPA(a-21:0/0:0); NAD; NADH; PA(a-21:0/i-19:0); Phosphate; TG(a-21:0/i-19:0/20:0); Water

Description:
A triglyceride (TG, triacylglycerol, TAG, or triacylglyceride) is an ester derived from glycerol and three fatty acids. Triglycerides are the main constituents of body fat in humans and other animals, as well as vegetable fat. They are also present in the blood to enable the bidirectional transference of adipose fat and blood glucose from the liver, and are a major component of human skin oils. (Wikipedia) De novo biosynthesis of triglycerides is also known as the phosphatidic acid pathway, and it is mainly associated with the liver and adipose tissue. All membrane-localized enzymes are coloured dark green in the image. First, dihydroxyacetone phosphate (or glycerone phosphate) from glycolysis is used by the cytosolic enzyme glycerol-3-phosphate dehydrogenase [NAD(+)] to synthesize sn-glycerol 3-phosphate. Second, the mitochondrial outer membrane enzyme glycerol-3-phosphate acyltransferase esterifies an acyl-group to the sn-1 position of sn-glycerol 3-phosphate to form 1-acyl-sn-glycerol 3-phosphate (lysophosphatidic acid or LPA). The next three steps are localized to the endoplasmic reticulum membrane. The enzyme 1-acyl-sn-glycerol-3-phosphate acyltransferase converts LPA into phosphatidic acid (1,2-diacyl-sn-glycerol 3-phosphate) by esterifying an acyl-group to the sn-2 position of the glycerol backbone. Next, magnesium-dependent phosphatidate phosphatase catalyzes the conversion of phosphatidic acid into diacylglycerol. Last, the enzyme diacylglycerol O-acyltransferase synthesizes triacylglycerol from diacylglycerol and a fatty acyl-CoA.

References:
PMID 18238778, PMID 21873652, PMID 16214399, PMID 8944226, PMID 24549054, PMID 7772607, PMID 14702039, PMID 17974005